One subsystem of IAI1 (AuReMe/MeneVal), a genome-scale metabolic model of an organism or community that the file does not name: 5 reactions and 10 genes.

1. 2-aceto-2-hydroxy-butyrate synthase
   H+ + pyruvate + 2-oxobutanoate -> (S)-2-aceto-2-hydroxybutanoate + CO2  (cytosol)
   Genes: (ECIAI1_3847) or (ECIAI1_0078) or (ECIAI1_3846) or (ECIAI1_0077) or (ECIAI1_3955) or (ECIAI1_3956)

2. ketol-acid reductoisomerase, NAD(P)-binding
   H+ + (S)-2-aceto-2-hydroxybutanoate + NADPH -> (R)-2,3-dihydroxy-3-methylpentanoate + NADP+  (cytosol)
   Genes: ECIAI1_3961

3. 2,3-Dihydroxy-3-methylvalerate dehydratase
   (R)-2,3-dihydroxy-3-methylpentanoate -> H2O + (3S)-3-methyl-2-oxopentanoate  (cytosol)
   Genes: ECIAI1_3958

4. branched-chain amino-acid aminotransferase
   L-isoleucine + 2-oxoglutarate <-> L-glutamate + (3S)-3-methyl-2-oxopentanoate  (cytosol)
   Genes: ECIAI1_3957

5. L-threo-3-Methylaspartate carboxy-aminomethylmutase
   (2S, 3S)-3-methylaspartate <-> L-glutamate  (cytosol)
   Genes: ECIAI1_4241

Genes: ECIAI1_3961, ECIAI1_3847, ECIAI1_0078, ECIAI1_3846, ECIAI1_0077, ECIAI1_3955, ECIAI1_3956, ECIAI1_3957, ECIAI1_3958, ECIAI1_4241

Subsystem: L-isoleucine biosynthesis III